One subsystem of SRR9220050.asm1 (Gibbons-Lab/2021_microbiome_course_data), a genome-scale metabolic model of an organism or community that the file does not name: 11 reactions and 11 genes.
The model file names no subsystems; reactions are grouped by the subsystem or pathway that their identifiers have in BiGG, VMH, KEGG or MetaCyc, so a group may be only a fragment of its pathway.

- 5-Aminopentanoate + 2-Oxoglutarate <-> L-Glutamate + 5-Oxopentanoate in the cytosol. 5-aminopentanoate:2-oxoglutarate aminotransferase (EC 2.6.1.48), encoded by k141_54_5.
- H2O + Nicotinamide adenine dinucleotide + 5-Oxopentanoate <-> Glutarate + 2 H+ + Nicotinamide adenine dinucleotide - reduced in the cytosol. Glutarate-semialdehyde:NAD+ oxidoreductase (EC 1.2.1.20), encoded by k141_106_16 or k141_54_4.
- ATP + Coenzyme A + Glutarate -> ADP + Glutaryl-CoA mitochondria + Phosphate in the cytosol. Glutaryl-CoA synthetase (EC 6.2.1.6), encoded by k141_189_10.
- S-Glutaryldihydrolipoamide + Coenzyme A <-> Dihydrolipoamide + Glutaryl-CoA mitochondria in the cytosol. Glutaryl CoAdihydrolipoamide S succinyltransferase (EC 2.3.1.61), encoded by k141_189_7 or k141_189_8.
- Flavin adenine dinucleotide oxidized + Glutaryl-CoA mitochondria + H+ -> Crotonoyl-CoA + CO2 + Flavin adenine dinucleotide reduced in the cytosol. Glutaryl-CoA dehydrogenase (citosol) (EC 1.3.8.6, 1.3.99.7), encoded by k141_273_80.
- 2-Oxoglutarate + Glutarate + O2 -> (S)-2-Hydroxyglutarate + CO2 + Succinate in the cytosol. Glutarate hydroxylase, encoded by k141_54_2.
- L-Lysine <-> D-Lysine in the cytosol. Lysine racemase (EC 5.1.1.5, 5.1.1.9), encoded by k141_68_20.
- Flavin adenine dinucleotide oxidized + H2O + D-Lysine -> 6-Amino-2-oxohexanoate + Flavin adenine dinucleotide reduced + Ammonium in the cytosol. D Amino acid dehydrogenase, encoded by k141_24_21.
- 2-Oxoglutarate + D-Lysine <-> 6-Amino-2-oxohexanoate + D-Glutamate in the cytosol. D Lysine2 oxoglutarate aminotransferase, encoded by k141_68_19.
- D-Lysine + Pyruvate <-> 6-Amino-2-oxohexanoate + D-Alanine in the cytosol. D Lysinepyruvate aminotransferase, encoded by k141_68_19.
- 2 Oxoadipate + H+ + Lipoamide -> S-Glutaryldihydrolipoamide + CO2 in the cytosol. 2 Oxoadipatelipoamde 2 oxidoreductase decarboxylating and acceptor succinylating (EC 1.2.4.2), encoded by k141_189_8.

Genes: k141_54_5, k141_24_21, k141_68_19, k141_189_10, k141_189_7, k141_189_8, k141_54_2, k141_273_80, k141_68_20, k141_106_16, k141_54_4

Subsystem: Lysine metabolism